Pathway: D-Amino acid metabolism - Arthrobacter sp. Rue61a
KEGG pathway arr00470
Organism: Arthrobacter sp. Rue61a (Prokaryotes > Bacteria > Actinomycetota > Arthrobacter)
Projected from a reference pathway through KEGG orthologs, so not all of it need apply to this organism.
Class: Metabolism > Metabolism of other amino acids

[Hydroxyproline degradation, trans-4-hydroxy-L-proline => 2-oxoglutarate (module M00948, partly present)]
1. Hydroxyproline <=> cis-4-Hydroxy-D-proline. Reaction R03296. No gene is listed for this step.
2. cis-4-Hydroxy-D-proline => 1-Pyrroline-4-hydroxy-2-carboxylate. cis-4-Hydroxy-D-proline + Acceptor <=> 1-Pyrroline-4-hydroxy-2-carboxylate + Reduced acceptor (R11428, EC 1.5.99.-). Catalysed by D-hydroxyproline dehydrogenase subunit alpha: ARUE_232p01410.
3. 1-Pyrroline-4-hydroxy-2-carboxylate => 2,5-Dioxopentanoate. 1-Pyrroline-4-hydroxy-2-carboxylate + H2O <=> 2,5-Dioxopentanoate + Ammonia (R02280, EC 3.5.4.22). Catalysed by 1-pyrroline-4-hydroxy-2-carboxylate deaminase: dapA (ARUE_232p01530).
4. 2,5-Dioxopentanoate => 2-Oxoglutarate. 2,5-Dioxopentanoate + NADP+ + H2O <=> 2-Oxoglutarate + NADPH + H+ (R00264, EC 1.2.1.26). Catalysed by 2,5-dioxopentanoate dehydrogenase: aldH (ARUE_232p01560).

[Further reactions]
D-Arginine => 5-Guanidino-2-oxopentanoate. D-Arginine + Acceptor + H2O <=> 5-Guanidino-2-oxopentanoate + Ammonia + Reduced acceptor (R11018, EC 1.4.99.6). Catalysed by D-arginine dehydrogenase: ARUE_c13780.
D-Arginine => D-Ornithine. D-Arginine + H2O <=> D-Ornithine + Urea (R02458, EC 3.5.3.10). Catalysed by guanidinobutyrase / D-arginase: gbh1 (ARUE_c10130), gbh2 (ARUE_c41490).
L-Alanine <=> D-Alanine (R00401, EC 5.1.1.1). Catalysed by alanine racemase: alr1 (ARUE_c11550), alr2 (ARUE_c30380).
D-Alanine => D-Alanyl-D-alanine. ATP + 2 D-Alanine <=> ADP + Orthophosphate + D-Alanyl-D-alanine (R01150, EC 6.3.2.4). Catalysed by D-alanine-D-alanine ligase: ddl (ARUE_c26360).
D-Glutamine => D-Glutamate. D-Glutamine + H2O <=> D-Glutamate + Ammonia (R01579, EC 3.5.1.2). Catalysed by glutaminase: glsA1 (ARUE_c03330), glsA2 (ARUE_c32270); phosphoribosylformylglycinamidine synthase subunit PurQ / glutaminase: purQ (ARUE_c05970).
D-Glutamate => UDP-N-acetylmuramoyl-L-alanyl-D-glutamate. ATP + UDP-N-acetylmuramoyl-L-alanine + D-Glutamate <=> ADP + Orthophosphate + UDP-N-acetylmuramoyl-L-alanyl-D-glutamate (R02783, EC 6.3.2.9). Catalysed by UDP-N-acetylmuramoylalanine--D-glutamate ligase: murD (ARUE_c16190).
L-Glutamate <=> D-Glutamate (R00260, EC 5.1.1.3). Catalysed by glutamate racemase: murI (ARUE_c27270).
L-Proline <=> D-Proline (R01255, EC 5.1.1.4). Catalysed by proline racemase: ARUE_232p01320, ARUE_232p01430.
LL-2,6-Diaminoheptanedioate <=> meso-2,6-Diaminoheptanedioate (R02735, EC 5.1.1.7). Catalysed by diaminopimelate epimerase: dapF (ARUE_c15100).
meso-2,6-Diaminoheptanedioate => L-Lysine. meso-2,6-Diaminoheptanedioate <=> L-Lysine + CO2 (R00451, EC 4.1.1.20). Catalysed by diaminopimelate decarboxylase: lysA (ARUE_c27690).
